Thiamine metabolism in Streptococcus anginosus
Subsystem of 1328.24 (emmamglass/PATHGENN), a genome-scale metabolic model of Streptococcus anginosus. It holds 3 reactions and 4 genes.
The model file names no subsystems; reactions are grouped by the subsystem or pathway that their identifiers have in BiGG, VMH, KEGG or MetaCyc, so a group may be only a fragment of its pathway.
The model names genes by KEGG entries, such as sans:DK43_01300. These are probably homologs, not this organism's own genes.

1. Rxnqt-4191.D, EC 3.1.3.-, 3.1.3.100, 3.1.3.2
   Thiamine phosphate + H2O => Thiamin + Phosphate + H+  (cytosol)
   Genes: sans:DK43_01300 or psuu:Psuf_007680 or sct:SCAT_4076

2. Thiamine Pyrophosphokinase, EC 2.7.6.2
   ATP + Thiamin <=> AMP + TPP + H+  (cytosol)
   Genes: sanc:SANR_1903

3. Thiamin Diphosphate Phosphohydrolase, EC 3.6.1.15
   H2O + TPP <=> Phosphate + H+ + Thiamine phosphate  (cytosol)
   Genes: sans:DK43_01300 or psuu:Psuf_007680 or sct:SCAT_4076